One subsystem of Staphylococcus aureus subsp. aureus JH1 SEED model (ModelSEED/ProjectNotebooks), a genome-scale metabolic model of Staphylococcus aureus subsp. aureus JH1: 8 reactions and 5 genes.

reaction | equation | compartment | EC | gene rule | PMID
Hexanoyl-CoA:acetyl-CoA C-acyltransferase | Acetyl-CoA + Hexanoyl-CoA ⇌ CoA + 3-Oxooctanoyl-CoA | cytosol | 2.3.1.16 | (peg.2024) or (peg.2432) or (peg.550) | -
Lauroyl-CoA:acetyl-CoA C-acyltransferase | Acetyl-CoA + Lauroyl-CoA ⇌ CoA + 3-Oxotetradecanoyl-CoA | cytosol | 2.3.1.16 | (peg.2024) or (peg.2432) or (peg.550) | -
Palmitate:CoA ligase (AMP-forming) | ATP + CoA + H+ + Palmitate → PPi + AMP + Palmitoyl-CoA | cytosol | 6.2.1.3 | (peg.2433) or (peg.1889) | -
myristoyl-CoA:acetylCoA C-myristoyltransferase | Acetyl-CoA + Myristoyl-CoA ⇌ CoA + 3-Oxopalmitoyl-CoA | cytosol | 2.3.1.16 | (peg.2024) or (peg.2432) or (peg.550) | -
Acetyl-CoA:acetyl-CoA C-acetyltransferase | Acetyl-CoA + Butyryl-CoA ⇌ CoA + 3-Oxohexanoyl-CoA | cytosol | 2.3.1.9 | (peg.2024) or (peg.2432) or (peg.550) | -
Decanoyl-CoA:acetyl-CoA C-acyltransferase | Acetyl-CoA + Decanoyl-CoA ⇌ CoA + 3-Oxododecanoyl-CoA | cytosol | 2.3.1.16 | (peg.2024) or (peg.2432) or (peg.550) | -
Acetyl-CoA:acetyl-CoA C-acetyltransferase | 2 Acetyl-CoA ⇌ CoA + Acetoacetyl-CoA | cytosol | 2.3.1.9 | (peg.2024) or (peg.2432) or (peg.550) | -
Octanoyl-CoA:acetyl-CoA C-acyltransferase | Acetyl-CoA + Octanoyl-CoA ⇌ CoA + 3-Oxodecanoyl-CoA | cytosol | 2.3.1.16 | (peg.2024) or (peg.2432) or (peg.550) | -

Genes: peg.2024, peg.2432, peg.550, peg.2433, peg.1889

Subsystem: n-Phenylalkanoic acid degradation